# Monobactam biosynthesis - Cellulomonas sp. ATA003
KEGG pathway cela00261
Organism: Cellulomonas sp. ATA003 (Prokaryotes > Bacteria > Actinomycetota > Cellulomonas)
Projected from a reference pathway through KEGG orthologs, so not all of it need apply to this organism.
Only part of this genome's gene assignments is listed here.
Class: Metabolism > Biosynthesis of other secondary metabolites

Reactions:
  Pyruvate + L-Aspartate 4-semialdehyde => (2S,4S)-4-Hydroxy-2,3,4,5-tetrahydrodipicolinate. L-Aspartate 4-semialdehyde + Pyruvate <=> (2S,4S)-4-Hydroxy-2,3,4,5-tetrahydrodipicolinate + H2O (R10147, EC 4.3.3.7). Catalysed by 4-hydroxy-tetrahydrodipicolinate synthase: dapA (REH70_14380).
  (2S,4S)-4-Hydroxy-2,3,4,5-tetrahydrodipicolinate => 2,3,4,5-Tetrahydrodipicolinate. 2,3,4,5-Tetrahydrodipicolinate + NAD+ + H2O <=> (2S,4S)-4-Hydroxy-2,3,4,5-tetrahydrodipicolinate + NADH + H+ (R04198, EC 1.17.1.8). Catalysed by 4-hydroxy-tetrahydrodipicolinate reductase: dapB (REH70_14425).
  (2S,4S)-4-Hydroxy-2,3,4,5-tetrahydrodipicolinate => 2,3,4,5-Tetrahydrodipicolinate. 2,3,4,5-Tetrahydrodipicolinate + NADP+ + H2O <=> (2S,4S)-4-Hydroxy-2,3,4,5-tetrahydrodipicolinate + NADPH + H+ (R04199, EC 1.17.1.8). Catalysed by 4-hydroxy-tetrahydrodipicolinate reductase: dapB.
